Geraniol degradation in Natrinema pellirubrum (strain DSM 15624 / JCM 10476 / NCIMB 786)
Subsystem of Path2Models BMID000000142213, a genome-scale metabolic model of Natrinema pellirubrum (strain DSM 15624 / JCM 10476 / NCIMB 786). It holds 5 reactions and 1 gene.
The model assigns no subsystems; reactions are grouped by the KEGG pathway of their KEGG reaction, so a group may be only a fragment of its pathway. Arrows are two-way because the pipeline did not curate directions.

reaction | equation | compartment | EC | gene rule | PMID
MNXR17827_i: R08087 | H2O + (R)-(+)-citronellal + NAD(+) ⇌ H(+) + H(+) + NADH(2-) + citronellate | intracellular | 1.2.1.- | NATPE_RS15255 | -
MNXR17835_i: R08096 | H2O + (S)-(-)-citronellal + NAD(+) ⇌ H(+) + H(+) + NADH(2-) + citronellate | intracellular | 1.2.1.- | NATPE_RS15255 | -
MNXR61377_i: alcohol dehydrogenase [NAD(P)+] | (R)-(+)-citronellol + NAD(+) ⇌ H(+) + NADH(2-) + (R)-(+)-citronellal | intracellular | 1.1.1.- | NATPE_RS15255 | -
MNXR17824_i: R08084 | H(+) + (R)-(+)-citronellal + NADPH ⇌ NADP(+) + (R)-(+)-citronellol | intracellular | 1.1.1.183 | NATPE_RS15255 | -
MNXR61378_i: alcohol dehydrogenase [NAD(P)+] | H(+) + NADH(2-) + (S)-(-)-citronellal ⇌ NAD(+) + (S)-(-)-citronellol | intracellular | 1.1.1.- | NATPE_RS15255 | -